Cofactor and Prosthetic Group Biosynthesis in an organism or community that the file does not name
Subsystem of SRR9275297.asm1 (Gibbons-Lab/2021_microbiome_course_data), a genome-scale metabolic model of an organism or community that the file does not name. It holds 103 reactions and 71 genes.
The model file names no subsystems; reactions are grouped by the subsystem or pathway that their identifiers have in BiGG, VMH, KEGG or MetaCyc, so a group may be only a fragment of its pathway.

1. 4-amino-4-deoxychorismate synthase, EC 2.6.1.85
   Chorismate + L-Glutamine -> 4-amino-4-deoxychorismate + L-Glutamate  (cytosol)
   Genes: k141_27_15 or k141_60_68 or (k141_27_15 and k141_60_68)
   Rhea 11672, 11673; KEGG R01716; MetaNetX MNXR95440

2. 4-aminobenzoate synthase, EC 4.1.3.38
   4-amino-4-deoxychorismate -> 4-Aminobenzoate + H+ + Pyruvate  (cytosol)
   Genes: k141_60_68
   Rhea 16201, 16202; KEGG R05553; MetaNetX MNXR95436

3. Dihydropteroate synthase, EC 2.5.1.15
   4-Aminobenzoate + 6-hydroxymethyl-dihydropterin pyrophosphate -> Dihydropteroate + Diphosphate  (cytosol)
   Genes: k141_14_56
   Rhea 19949, 19950; KEGG R03067; MetaNetX MNXR140085

4. Dihydrofolate synthase, EC 6.3.2.12, 6.3.2.17
   ATP + Dihydropteroate + L-Glutamate -> ADP + 7,8-Dihydrofolate + H+ + Phosphate  (cytosol)
   Genes: k141_22_96
   Rhea 23584, 23585; KEGG R02237; MetaNetX MNXR140043

5. Dihydrofolate reductase, EC 1.5.1.3
   7,8-Dihydrofolate + H+ + NADPH <-> NADP+ + 5,6,7,8-Tetrahydrofolate  (cytosol)
   Genes: k141_14_35 or k141_14_37 or k141_14_56
   Rhea 15009, 15010; KEGG R00939; MetaNetX MNXR97401

6. 1-deoxy-D-xylulose 5-phosphate synthase, EC 2.2.1.7
   Glyceraldehyde 3-phosphate + H+ + Pyruvate -> CO2 + 1-deoxy-D-xylulose 5-phosphate  (cytosol)
   Genes: k141_31_118
   Rhea 12605, 12606; KEGG R05636; MetaNetX MNXR97831

7. 1-deoxy-D-xylulose reductoisomerase, EC 1.1.1.267
   1-deoxy-D-xylulose 5-phosphate + H+ + NADPH -> 2-C-methyl-D-erythritol 4-phosphate + NADP+  (cytosol)
   Genes: k141_23_31
   Rhea 13717, 13718; KEGG R05688; MetaNetX MNXR97830

8. 2-C-methyl-D-erythritol 4-phosphate cytidylyltransferase, EC 2.7.7.60
   2-C-methyl-D-erythritol 4-phosphate + CTP + H+ -> 4-(cytidine 5'-diphospho)-2-C-methyl-D-erythritol + Diphosphate  (cytosol)
   Genes: k141_15_41
   Rhea 13429, 13430; KEGG R05633; MetaNetX MNXR96807

9. 4-(cytidine 5'-diphospho)-2-C-methyl-D-erythritol kinase, EC 2.7.1.148
   4-(cytidine 5'-diphospho)-2-C-methyl-D-erythritol + ATP -> 2-phospho-4-(cytidine 5'-diphospho)-2-C-methyl-D-erythritol + ADP + H+  (cytosol)
   Genes: k141_60_3
   Rhea 18437, 18438; KEGG R05634; MetaNetX MNXR96558

10. 2-C-methyl-D-erythritol 2,4-cyclodiphosphate synthase, EC 4.6.1.12
   2-phospho-4-(cytidine 5'-diphospho)-2-C-methyl-D-erythritol -> 2-C-methyl-D-erythritol 2,4-cyclodiphosphate + CMP  (cytosol)
   Genes: k141_31_250
   Rhea 23864, 23865; KEGG R05637; MetaNetX MNXR101424

11. 2C-methyl-D-erythritol 2,4 cyclodiphosphate dehydratase
   2-C-methyl-D-erythritol 2,4-cyclodiphosphate + NADH -> 1-hydroxy-2-methyl-2-(E)-butenyl 4-diphosphate + H2O + NAD+  (cytosol)
   Genes: k141_23_30
   MetaNetX MNXR101448

12. 1-hydroxy-2-methyl-2-(E)-butenyl 4-diphosphate reductase (dmpp), EC 1.17.1.2
   1-hydroxy-2-methyl-2-(E)-butenyl 4-diphosphate + H+ + NADH -> Dimethylallyl diphosphate + H2O + NAD+  (cytosol)
   Genes: k141_22_88 or k141_31_255
   MetaNetX MNXR97524

13. Dimethylallyltranstransferase, EC 2.5.1.1
   Dimethylallyl diphosphate + Isopentenyl diphosphate -> Geranyl diphosphate + Diphosphate  (cytosol)
   Genes: k141_41_27
   Rhea 22408, 22409; KEGG R01658; MetaNetX MNXR97512

14. Geranyltranstransferase, EC 2.5.1.10
   Geranyl diphosphate + Isopentenyl diphosphate -> Farnesyl diphosphate + Diphosphate  (cytosol)
   Genes: k141_23_27 or k141_41_27
   Rhea 19361, 19362; KEGG R02003; MetaNetX MNXR99634

15. Octaprenyl pyrophosphate synthase, EC 2.5.1.90
   Farnesyl diphosphate + 5 Isopentenyl diphosphate -> All-trans-Octaprenyl diphosphate + 5 Diphosphate  (cytosol)
   Genes: k141_41_27
   Rhea 27798, 27799; KEGG R09248; MetaNetX MNXR102153

16. 1,4-dihydroxy-2-naphthoate octaprenyltransferase
   1,4-Dihydroxy-2-naphthoate + All-trans-Octaprenyl diphosphate -> 2-Demethylmenaquinone 8 + CO2 + H+ + Diphosphate  (cytosol)
   Genes: k141_14_24
   MetaNetX MNXR97406

17. S-adenosylmethione:2-demethylmenaquinone methyltransferase
   2-Demethylmenaquinone 8 + S-Adenosyl-L-methionine -> S-Adenosyl-L-homocysteine + H+ + Menaquinone 8  (cytosol)
   MetaNetX MNXR95823

18. L-aspartate oxidase
   L-Aspartate + Menaquinone 8 -> H+ + Iminoaspartate + Menaquinol 8  (cytosol)
   Genes: k141_22_73
   Rhea 29191, 29192; MetaNetX MNXR96092

19. Quinolinate synthase, EC 2.5.1.72
   Dihydroxyacetone phosphate + Iminoaspartate -> 2 H2O + Phosphate + Quinolinate  (cytosol)
   Genes: k141_22_74
   Rhea 25888, 25889; KEGG R04292; MetaNetX MNXR103400

20. Nicotinate-nucleotide diphosphorylase (carboxylating), EC 2.4.2.19
   2 H+ + 5-Phospho-alpha-D-ribose 1-diphosphate + Quinolinate -> CO2 + Nicotinate D-ribonucleotide + Diphosphate  (cytosol)
   Genes: k141_22_72
   Rhea 12733, 12734; KEGG R03348; MetaNetX MNXR101980

21. 1,4-dihydroxy-2-naphthoate octaprenyltransferase, EC 2.5.1.74
   1,4-Dihydroxy-2-naphthoate + H+ + All-trans-Octaprenyl diphosphate -> 2-Demethylmenaquinol 8 + CO2 + Diphosphate  (cytosol)
   Genes: k141_14_24
   Rhea 30099, 30100; MetaNetX MNXR97408

22. Hydroxybenzoate octaprenyltransferase, EC 2.5.1.39
   4-Hydroxybenzoate + All-trans-Octaprenyl diphosphate -> 3-Octaprenyl-4-hydroxybenzoate + Diphosphate  (cytosol)
   Rhea 27782, 27783; KEGG R05615; MetaNetX MNXR100566

23. Octaprenyl-hydroxybenzoate decarboxylase, EC 4.1.1.98
   3-Octaprenyl-4-hydroxybenzoate + H+ -> 2-Octaprenylphenol + CO2  (cytosol)
   Rhea 27778, 27779; KEGG R04986; MetaNetX MNXR102201

24. 2-Octaprenylphenol hydroxylase
   2-Octaprenylphenol + 0.5 O2 -> 2-Octaprenyl-6-hydroxyphenol  (cytosol)
   Genes: k141_15_135
   MetaNetX MNXR102203

25. Undecaprenyl diphosphate synthase, EC 2.5.1.31
   Farnesyl diphosphate + 8 Isopentenyl diphosphate + H+ -> 8 Diphosphate + Undecaprenyl diphosphate  (cytosol)
   Genes: k141_23_27
   MetaNetX MNXR105043

26. 1-hydroxy-2-methyl-2-(E)-butenyl 4-diphosphate reductase (ipdp), EC 1.17.1.2
   1-hydroxy-2-methyl-2-(E)-butenyl 4-diphosphate + H+ + NADH -> H2O + Isopentenyl diphosphate + NAD+  (cytosol)
   Genes: k141_22_88 or k141_31_255
   MetaNetX MNXR100874

27. Thiazole phosphate synthesis
   ATP + L-Cysteine + 1-deoxy-D-xylulose 5-phosphate + L-Tyrosine -> 4-Hydroxy-benzyl alcohol + 4-Methyl-5-(2-phosphoethyl)-thiazole + L-Alanine + AMP + CO2 + H2O + H+ + Diphosphate  (cytosol)
   Genes: k141_22_71 or k141_31_191 or k141_31_192 or (k141_22_71 and k141_31_191) or (k141_22_71 and k141_31_192) or (k141_31_191 and k141_31_192) or (k141_22_71 and k141_31_191 and k141_31_192)
   MetaNetX MNXR104858

28. Thiamine-phosphate diphosphorylase, EC 2.5.1.3
   2-Methyl-4-amino-5-hydroxymethylpyrimidine diphosphate + 4-Methyl-5-(2-phosphoethyl)-thiazole + H+ -> Diphosphate + Thiamin monophosphate  (cytosol)
   Genes: k141_23_14 or k141_23_16
   Rhea 22328, 22329; KEGG R03223; MetaNetX MNXR104908

29. Thiamine-phosphate kinase, EC 2.7.4.16
   ATP + Thiamin monophosphate -> ADP + Thiamine diphosphate  (cytosol)
   Rhea 15913, 15914; KEGG R00617; MetaNetX MNXR104907

30. Thiamin pyrophosphatase, EC 3.6.1.-, 3.6.1.15
   H2O + Thiamine diphosphate -> H+ + Phosphate + Thiamin monophosphate  (cytosol)
   Genes: k141_7_36
   Rhea 27998, 27999; KEGG R00615; MetaNetX MNXR104756

31. Alanine transaminase
   L-Alanine + Pyridoxal 5'-phosphate -> Pyridoxamine 5'-phosphate + Pyruvate  (cytosol)
   Genes: k141_31_213
   Rhea 30023, 30024; MetaNetX MNXR95699

32. Hypothetical enyme, EC 3.1.3.74
   H2O + Pyridoxamine 5'-phosphate -> Phosphate + Pyridoxamine  (cytosol)
   Rhea 25135, 25136; KEGG R02494; MetaNetX MNXR100763

33. Pyridoxamine kinase, EC 2.7.1.35
   ATP + Pyridoxamine -> ADP + H+ + Pyridoxamine 5'-phosphate  (cytosol)
   Genes: k141_32_94
   Rhea 25104, 25105; KEGG R02493; MetaNetX MNXR103357

34. Glutamyl-tRNA synthetase, EC 6.1.1.17, 6.1.1.24
   ATP + L-Glutamate + TRNA (Glu) -> AMP + L-Glutamyl-tRNA(Glu) + Diphosphate  (cytosol)
   Genes: k141_59_2
   KEGG R05578; MetaNetX MNXR100295

35. Glutamyl-tRNA reductase, EC 1.2.1.70
   L-Glutamyl-tRNA(Glu) + H+ + NADPH -> L-Glutamate 1-semialdehyde + NADP+ + TRNA (Glu)  (cytosol)
   KEGG R04109; MetaNetX MNXR100294

36. Glutamate-1-semialdehyde aminotransferase, EC 5.4.3.8
   L-Glutamate 1-semialdehyde <-> 5-Amino-4-oxopentanoate  (cytosol)
   Genes: k141_60_42
   Rhea 14265, 14266; KEGG R02272; MetaNetX MNXR99850

37. Porphobilinogen synthase, EC 4.2.1.24
   2 5-Amino-4-oxopentanoate -> 2 H2O + H+ + Porphobilinogen  (cytosol)
   Rhea 24064, 24065; KEGG R00036; MetaNetX MNXR103095

38. Hydroxymethylbilane synthase, EC 2.5.1.61, 4.3.1.8
   H2O + 4 Porphobilinogen -> Hydroxymethylbilane + 4 Ammonium  (cytosol)
   Rhea 13185, 13186; KEGG R00084; MetaNetX MNXR100658

39. Uroporphyrinogen-III synthase, EC 4.2.1.75
   Hydroxymethylbilane -> H2O + Uroporphyrinogen III  (cytosol)
   Rhea 18965, 18966; KEGG R03165; MetaNetX MNXR105139

40. Uroporphyrinogen decarboxylase (uroporphyrinogen III), EC 4.1.1.37
   4 H+ + Uroporphyrinogen III -> 4 CO2 + Coproporphyrinogen III  (cytosol)
   Rhea 19865, 19866; KEGG R03197; MetaNetX MNXR105140

41. Coproporphyrinogen oxidase (O2 required), EC 1.3.3.3
   Coproporphyrinogen III + 2 H+ + O2 -> 2 CO2 + 2 H2O + Protoporphyrinogen IX  (cytosol)
   Genes: k141_25_48
   Rhea 18257, 18258; KEGG R03220; MetaNetX MNXR96880

42. Protoporphyrinogen oxidase (aerobic), EC 1.3.3.4
   1.5 O2 + Protoporphyrinogen IX -> 3 H2O + Protoporphyrin  (cytosol)
   MetaNetX MNXR103128

43. Ferrochelatase, EC 4.99.1.1
   Fe2+ + Protoporphyrin -> 2 H+ + Protoheme  (cytosol)
   Rhea 22584, 22585; KEGG R00310; MetaNetX MNXR99471

44. Oxygen Independent coproporphyrinogen-III oxidase, EC 1.3.98.3, 1.3.99.22
   2 S-Adenosyl-L-methionine + Coproporphyrinogen III -> 2 CO2 + 2 5'-Deoxyadenosine + 2 L-Methionine + Protoporphyrinogen IX  (cytosol)
   Genes: k141_25_48
   Rhea 15425, 15426; KEGG R06895; MetaNetX MNXR96881

45. 5'-deoxyadenosine nuclosidase
   5'-Deoxyadenosine + H2O -> 5'-deoxyribose + Adenine  (cytosol)
   Genes: k141_15_35
   Rhea 29859, 29860; MetaNetX MNXR95069

46. Pyridoxal 5-phosphate synthase, EC 4.3.3.6
   Glyceraldehyde 3-phosphate + L-Glutamine + D-Ribulose 5-phosphate <-> L-Glutamate + 3 H2O + H+ + Phosphate + Pyridoxal 5'-phosphate  (cytosol)
   Genes: k141_31_105 or (k141_31_105 and k141_31_106)
   KEGG R07456; MetaNetX MNXR103369

47. D-alanine transaminase
   D-Alanine + Pyridoxal 5'-phosphate -> Pyridoxamine 5'-phosphate + Pyruvate  (cytosol)
   Genes: k141_31_213
   Rhea 28562, 28563; KEGG R01147; MetaNetX MNXR95697

48. 4-amino-2-methyl-5-phosphomethylpyrimidine synthetase
   5-amino-1-(5-phospho-D-ribosyl)imidazole + H2O + NAD+ -> 4-Amino-2-methyl-5-phosphomethylpyrimidine + 2 Formate + 3 H+ + NADH  (cytosol)
   Genes: k141_23_14
   MetaNetX MNXR142626

49. Phosphomethylpyrimidine kinase, EC 2.7.4.7
   4-Amino-2-methyl-5-phosphomethylpyrimidine + ATP -> 2-Methyl-4-amino-5-hydroxymethylpyrimidine diphosphate + ADP  (cytosol)
   Genes: k141_23_16 or k141_32_94
   MetaNetX MNXR143305

50. 5-amino-6-(5-phosphoribosylamino)uracil reductase, EC 1.1.1.193
   5-Amino-6-(5'-phosphoribosylamino)uracil + H+ + NADPH -> 5-Amino-6-(5'-phosphoribitylamino)uracil + NADP+  (cytosol)
   Genes: k141_6_10
   Rhea 17845, 17846; KEGG R03458; MetaNetX MNXR95898

51. Pyrimidine phosphatase, EC 3.1.3.-, 3.1.3.104
   5-Amino-6-(5'-phosphoribitylamino)uracil + H2O -> 4-(1-D-Ribitylamino)-5-aminouracil + Phosphate  (cytosol)
   Rhea 25197, 25198; KEGG R07280; MetaNetX MNXR96145

52. Riboflavin synthase, EC 2.5.1.78, 2.5.1.9
   4-(1-D-Ribitylamino)-5-aminouracil + 3,4-dihydroxy-2-butanone 4-phosphate -> 6,7-Dimethyl-8-(1-D-ribityl)lumazine + 2 H2O + Phosphate  (cytosol)
   KEGG R04457; MetaNetX MNXR97501

53. Riboflavin synthase, EC 2.5.1.9
   2 6,7-Dimethyl-8-(1-D-ribityl)lumazine -> 4-(1-D-Ribitylamino)-5-aminouracil + Riboflavin C17H20N4O6  (cytosol)
   Rhea 20772, 20773; KEGG R00066; MetaNetX MNXR103430

54. Riboflavin kinase, EC 2.7.1.26
   ATP + Riboflavin C17H20N4O6 -> ADP + FMN C17H19N4O9P + H+  (cytosol)
   Genes: k141_31_65
   Rhea 14357, 14358; KEGG R00549; MetaNetX MNXR103429

55. FMN adenylyltransferase, EC 2.7.7.2
   ATP + FMN C17H19N4O9P + H+ -> FAD + Diphosphate  (cytosol)
   Genes: k141_31_65
   Rhea 17237, 17238; KEGG R00161; MetaNetX MNXR95501

56. FMN reductase, EC 1.5.1.-, 1.5.1.36, 1.5.1.39, 1.5.1.41, 1.5.1.42
   FMN C17H19N4O9P + H+ + NADH -> Reduced FMN + NAD+  (cytosol)
   Rhea 21620, 21621; KEGG R05705; MetaNetX MNXR99607

57. L-aspartate oxidase
   L-Aspartate + Ubiquinone-8 -> H+ + Iminoaspartate + Ubiquinol-8  (cytosol)
   Genes: k141_22_73
   Rhea 28683, 28684; MetaNetX MNXR96091

58. L-aspartate oxidase, EC 1.5.99
   L-Aspartate + Fumarate -> H+ + Iminoaspartate + Succinate  (cytosol)
   Genes: k141_22_73
   Rhea 30043, 30044; MetaNetX MNXR96093

59. L-aspartate oxidase, EC 1.4.3.16
   L-Aspartate + O2 -> Hydrogen peroxide + H+ + Iminoaspartate  (cytosol)
   Genes: k141_22_73
   Rhea 25876, 25877; KEGG R00481; MetaNetX MNXR96094

60. 3,4-Dihydroxy-2-butanone-4-phosphate synthase, EC 4.1.99.12
   D-Ribulose 5-phosphate -> 3,4-dihydroxy-2-butanone 4-phosphate + Formate  (cytosol)
   KEGG R07281; MetaNetX MNXR97178

61. 1-Deoxy-D-xylulose kinase, EC 2.7.1
   ATP + 1-deoxy-D-xylulose -> ADP + 1-deoxy-D-xylulose 5-phosphate + H+  (cytosol)
   Genes: k141_14_88 or k141_8_2
   Rhea 27990, 27991; MetaNetX MNXR97832

62. Erythrose 4-phosphate dehydrogenase, EC 1.2.1.72
   D-Erythrose 4-phosphate + H2O + NAD+ <-> 4-Phospho-D-erythronate + 2 H+ + NADH  (cytosol)
   Genes: k141_22_86
   Rhea 12056, 12057; KEGG R01825; MetaNetX MNXR97842

63. Erythronate 4-phosphate (4per) dehydrogenase, EC 1.1.1.290
   4-Phospho-D-erythronate + NAD+ <-> H+ + NADH + 2-Oxo-3-hydroxy-4-phosphobutanoate  (cytosol)
   Genes: k141_8_22
   Rhea 18829, 18830; KEGG R04210; MetaNetX MNXR102495

64. R01195
   Reduced ferredoxin + H+ + NADP+ -> Oxidized ferredoxin + NADPH  (cytosol)
   Genes: k141_59_75

65. GDP diphosphokinase, EC 2.7.6.5
   ATP + GDP -> AMP + H+ + Guanosine 3',5'-bis(diphosphate)  (cytosol)
   Genes: k141_22_43 or k141_41_14
   Rhea 28098, 28099; MetaNetX MNXR100088

66. Guanosine-3',5'-bis(diphosphate) 3'-diphosphatase, EC 3.1.7.2
   H2O + Guanosine 3',5'-bis(diphosphate) -> GDP + Diphosphate  (cytosol)
   Genes: k141_22_43 or k141_41_14
   Rhea 14253, 14254; KEGG R00336; MetaNetX MNXR103109

67. Glutathione oxidoreductase, EC 1.8.1.7
   Oxidized glutathione + H+ + NADPH <-> 2 Reduced glutathione + NADP+  (cytosol)
   Genes: k141_31_72
   Rhea 11740, 11741; KEGG R00115; MetaNetX MNXR100098

68. Glutathione hydralase (periplasmic), EC 3.4.19.13
   Reduced glutathione + H2O -> Cys Gly + L-Glutamate  (periplasm)
   Rhea 28807, 28808; KEGG R00494; MetaNetX MNXR100136

69. GTP cyclohydrolase I, EC 3.5.4.16
   GTP + H2O -> 2-Amino-4-hydroxy-6-(erythro-1,2,3-trihydroxypropyl)dihydropteridine triphosphate + Formate + H+  (cytosol)
   Genes: k141_14_55
   Rhea 17473, 17474; KEGG R00424; MetaNetX MNXR100453

70. Dihydroneopterin triphosphate pyrophosphatase, EC 3.6.1.67
   2-Amino-4-hydroxy-6-(erythro-1,2,3-trihydroxypropyl)dihydropteridine triphosphate + H2O -> Dihydroneopterin monophosphate + H+ + Diphosphate  (cytosol)
   Genes: k141_10_18 or k141_15_117 or k141_31_96 or k141_60_85
   Rhea 25302, 25303; KEGG R04638; MetaNetX MNXR97680

71. Dihydroneopterin monophosphate dephosphorylase, EC 3.6.1.-
   Dihydroneopterin monophosphate + H2O -> Dihydroneopterin + Phosphate  (cytosol)
   Genes: k141_10_18 or k141_15_117 or k141_31_96
   Rhea 25306, 25307; KEGG R04621; MetaNetX MNXR126238

72. Dihydroneopterin aldolase reversible, EC 4.1.2.25
   Dihydroneopterin <-> 6-hydroxymethyl dihydropterin + Glycolaldehyde  (cytosol)
   Genes: k141_14_57
   Rhea 10540, 10541; KEGG R03504; MetaNetX MNXR125603

73. 6-hydroxymethyl-dihydropterin pyrophosphokinase, EC 2.7.6.3
   6-hydroxymethyl dihydropterin + ATP -> 6-hydroxymethyl-dihydropterin pyrophosphate + AMP + H+  (cytosol)
   Genes: k141_14_56 or k141_14_57
   Rhea 11412, 11413; KEGG R03503; MetaNetX MNXR100694

74. GTP diphosphokinase, EC 2.7.6.5
   ATP + GTP -> AMP + Guanosine 3'-diphosphate 5'-triphosphate + H+  (cytosol)
   Genes: k141_22_43 or k141_41_14
   Rhea 22088, 22089; KEGG R00429; MetaNetX MNXR100457

75. Guanosine 3'-diphosphate 5'-triphosphate 3'-diphosphatase, EC 3.1.7.2
   Guanosine 3'-diphosphate 5'-triphosphate + H2O -> GTP + Diphosphate  (cytosol)
   Genes: k141_41_14
   Rhea 33055, 33056; MetaNetX MNXR100094

76. Guanosine-5'-triphosphate,3'-diphosphate diphosphatase, EC 3.6.1.11, 3.6.1.40
   Guanosine 3'-diphosphate 5'-triphosphate + H2O -> H+ + Phosphate + Guanosine 3',5'-bis(diphosphate)  (cytosol)
   Genes: k141_14_121 or k141_31_228
   Rhea 13073, 13074; KEGG R03409; MetaNetX MNXR100099

77. Hydroxyethylthiazole kinase, EC 2.7.1.50
   4-Methyl-5-(2-hydroxyethyl)-thiazole + ATP -> 4-Methyl-5-(2-phosphoethyl)-thiazole + ADP + H+  (cytosol)
   Genes: k141_23_13
   Rhea 24212, 24213; KEGG R04448; MetaNetX MNXR100611

78. Hydroxymethylpyrimidine kinase (ATP), EC 2.7.1.49
   4-Amino-5-hydroxymethyl-2-methylpyrimidine + ATP -> 4-Amino-2-methyl-5-phosphomethylpyrimidine + ADP + H+  (cytosol)
   Genes: k141_23_16
   MetaNetX MNXR143164

79. Isochorismate synthase, EC 5.4.4.2
   Chorismate <-> Isochorismate  (cytosol)
   Rhea 18985, 18986; KEGG R01717; MetaNetX MNXR100784

80. Lipoyl-adenylate protein ligase
   Lipoyl-AMP -> AMP + Lipoate (protein bound)  (cytosol)
   Genes: k141_20_12
   MetaNetX MNXR101080

81. L threonine kinase, EC 2.7.1.177
   ATP + L-Threonine -> ADP + H+ + L-Threonine O-3-phosphate  (cytosol)
   Genes: k141_34_40 or k141_60_69
   Rhea 33707, 33708; KEGG R06531; MetaNetX MNXR101251

82. NAD diphosphatase, EC 3.6.1.22, 3.6.1.9
   H2O + NAD+ -> AMP + 2 H+ + NMN  (cytosol)
   Genes: k141_20_7 or k141_9_8
   Rhea 11800, 11801; KEGG R00103; MetaNetX MNXR101861

83. Nicotinamide-nucleotide adenylyltransferase, EC 2.7.7.1, 2.7.7.18
   ATP + H+ + NMN -> NAD+ + Diphosphate  (cytosol)
   Genes: k141_31_216
   Rhea 21360, 21361; KEGG R00137; MetaNetX MNXR95841

84. NAD kinase, EC 2.7.1.23
   ATP + NAD+ -> ADP + H+ + NADP+  (cytosol)
   Genes: k141_31_204
   Rhea 18629, 18630; KEGG R00104; MetaNetX MNXR101882

85. NAD synthase (nh3), EC 6.3.1.5, 6.3.5.1
   ATP + Deamino-NAD+ + Ammonium -> AMP + H+ + NAD+ + Diphosphate  (cytosol)
   Genes: k141_32_114
   Rhea 21188, 21189; KEGG R00189; MetaNetX MNXR101897

86. Nicotinic acid mononucleotide pyrophosphorylase, EC 6.3.4.21
   ATP + H2O + Nicotinate + 5-Phospho-alpha-D-ribose 1-diphosphate -> ADP + Nicotinate D-ribonucleotide + Phosphate + Diphosphate  (cytosol)
   Genes: k141_15_1
   Rhea 36163, 36164; KEGG R01724; MetaNetX MNXR101909

87. PDBL_3
   Dihydroxyacetone phosphate + L-Glutamine + D-Ribulose 5-phosphate -> L-Glutamate + 3 H2O + H+ + Phosphate + Pyridoxal 5'-phosphate  (cytosol)
   Genes: k141_31_105 and k141_31_106

88. PDBL_4
   Dihydroxyacetone phosphate + L-Glutamine + Alpha-D-Ribose 5-phosphate -> L-Glutamate + 3 H2O + H+ + Phosphate + Pyridoxal 5'-phosphate  (cytosol)
   Genes: k141_31_105 and k141_31_106

89. Phosphopantothenoylcysteine decarboxylase, EC 4.1.1.36
   N-((R)-4-Phosphopantothenoyl)-L-cysteine + H+ -> CO2 + Pantetheine 4'-phosphate  (cytosol)
   Rhea 16793, 16794; KEGG R03269; MetaNetX MNXR103098

90. Pantetheine-phosphate adenylyltransferase, EC 2.7.7.3
   ATP + H+ + Pantetheine 4'-phosphate -> Dephospho-CoA + Diphosphate  (cytosol)
   Genes: k141_15_6 or k141_31_256
   Rhea 19801, 19802; KEGG R03035; MetaNetX MNXR95892

91. Dephospho-CoA kinase, EC 2.7.1.24
   ATP + Dephospho-CoA -> ADP + CoA + H+  (cytosol)
   Genes: k141_31_256
   Rhea 18245, 18246; KEGG R00130; MetaNetX MNXR97762

92. Pyridoxine kinase, EC 2.7.1.35
   ATP + Pyridoxine -> ADP + H+ + Pyridoxine 5'-phosphate  (cytosol)
   Genes: k141_32_94
   Rhea 25108, 25109; KEGG R01909; MetaNetX MNXR103362

93. Pyridoxine 5'-phosphate oxidase, EC 1.4.3.5
   O2 + Pyridoxine 5'-phosphate -> Hydrogen peroxide + Pyridoxal 5'-phosphate  (cytosol)
   Rhea 15149, 15150; KEGG R00278; MetaNetX MNXR102438

94. O-succinylbenzoate-CoA synthase, EC 4.2.1.113
   2-Succinyl-6-hydroxy-2,4-cyclohexadiene-1-carboxylate -> H2O + O-Succinylbenzoate  (cytosol)
   Rhea 10196, 10197; KEGG R04031; MetaNetX MNXR108605

95. O-succinylbenzoate-CoA ligase, EC 6.2.1.26
   ATP + CoA + O-Succinylbenzoate -> AMP + Diphosphate + O-Succinylbenzoyl-CoA  (cytosol)
   Genes: k141_32_11
   Rhea 17009, 17010; KEGG R04030; MetaNetX MNXR104612

96. Naphthoate synthase, EC 4.1.3.36
   O-Succinylbenzoyl-CoA -> CoA + 1,4-Dihydroxy-2-naphthoate  (cytosol)
   Rhea 15525, 15526; KEGG R04150; MetaNetX MNXR102012

97. Tyrosine lyase, EC 4.1.99.19
   S-Adenosyl-L-methionine + NADPH + L-Tyrosine -> P-Cresol + 5'-Deoxyadenosine + Dehydroglycine + H+ + L-Methionine + NADP+  (cytosol)
   Genes: k141_31_191
   Rhea 26361, 26362; MetaNetX MNXR104993

98. 3-methyl-2-oxobutanoate hydroxymethyltransferase, EC 2.1.2.11
   3-Methyl-2-oxobutanoate + H2O + 5,10-Methylenetetrahydrofolate -> 2-Dehydropantoate + 5,6,7,8-Tetrahydrofolate  (cytosol)
   Rhea 11824, 11825; KEGG R01226; MetaNetX MNXR101702

99. 2-dehydropantoate 2-reductase, EC 1.1.1.169
   2-Dehydropantoate + H+ + NADPH -> NADP+ + (R)-Pantoate  (cytosol)
   Genes: k141_59_57 or k141_59_58
   Rhea 16233, 16234; KEGG R02472; MetaNetX MNXR97779

100. Pantothenate synthase, EC 6.3.2.1
   Beta-Alanine + ATP + (R)-Pantoate -> AMP + H+ + (R)-Pantothenate + Diphosphate  (cytosol)
   Genes: k141_47_19
   Rhea 10912, 10913; KEGG R02473; MetaNetX MNXR102345

101. Pantothenate kinase, EC 2.7.1.33
   ATP + (R)-Pantothenate -> D-4'-Phosphopantothenate + ADP + H+  (cytosol)
   Genes: k141_31_87
   Rhea 16373, 16374; KEGG R03018; MetaNetX MNXR103050

102. 4-Hydroxy-L-threonine kinase, EC 2.7.1
   4-Hydroxy-L-threonine + ATP -> ADP + H+ + O-Phospho-4-hydroxy-L-threonine  (cytosol)
   Rhea 28787, 28788; MetaNetX MNXR95023

103. 4-Hydroxy-L-threonine synthase, EC 4.2.3.1
   H2O + O-Phospho-4-hydroxy-L-threonine -> 4-Hydroxy-L-threonine + Phosphate  (cytosol)
   Genes: k141_31_212
   Rhea 30659, 30660; KEGG R05086; MetaNetX MNXR95024

Genes: k141_31_212, k141_15_35, k141_60_68, k141_27_15, k141_31_213, k141_23_14, k141_6_10, k141_22_73, k141_60_3, k141_25_48, k141_14_35, k141_14_37, k141_14_56, k141_22_96, k141_14_24, k141_14_57, k141_41_27, k141_22_88, k141_31_255, k141_10_18, k141_15_117, k141_31_96, k141_60_85, k141_31_256, k141_59_57, k141_59_58, k141_23_31, k141_31_118, k141_14_88, k141_8_2, k141_22_86, k141_31_65, k141_59_75, k141_60_42, k141_22_43, k141_41_14, k141_59_2, k141_23_27, k141_31_72, k141_14_55, k141_14_121, k141_31_228, k141_23_13, k141_23_16, k141_20_12, k141_34_40, k141_60_69, k141_23_30, k141_31_250, k141_15_41, k141_20_7, k141_9_8, k141_31_204, k141_32_114, k141_15_1, k141_31_216, k141_22_72, k141_15_135, k141_47_19, k141_31_105, k141_31_106, k141_8_22, k141_32_94, k141_31_87, k141_15_6, k141_22_74, k141_32_11, k141_7_36, k141_22_71, k141_31_191, k141_31_192